Reactions with no subsystem in Corynebacterium jeddahense JCB
Subsystem of EMBL GEMs Corynebacterium jeddahense JCB, a genome-scale metabolic model of Corynebacterium jeddahense JCB. It holds 8 reactions and 5 genes.

- 4-Carboxymuconolactone → CO2 + H+ + 5-Oxo-4,5-dihydrofuran-2-acetate in the cytosol. 4 carboxymuconolactone decarboxylase (EC 4.1.1.44), no gene assigned.
- Reduced FMN + NADP+ → FMN + H+ + NADPH in the cytosol. NAD(P)H-flavin oxidoreductase (EC 1.5.1.39), no gene assigned.
- (S)-2-Acetolactate + H+ + NADPH → (R)-2,3-Dihydroxy-3-methylbutanoate + NADP+ in the cytosol. Acetohydroxy acid isomeroreductase (EC 1.1.1.86), encoded by WP_042407758.1.
- Nicotinate D-ribonucleotide + Diphosphate ⇌ H+ + Nicotinate + 5-Phospho-alpha-D-ribose 1-diphosphate in the cytosol. Nicotinate phosphoribosyltransferase, encoded by WP_042404939.1.
- 3-Phospho-D-glycerate ⇌ D-Glycerate 2-phosphate in the cytosol. Phosphoglycerate mutase (EC 5.4.2.12), encoded by WP_042405070.1.
- D-Glucose 6-phosphate + H2O → D-Glucose + Phosphate in the cytosol. PPGKr (EC 3.1.3.9), encoded by WP_042407989.1.
- H2O + Phosphonate → H2 + Phosphate in the periplasm. Phosphonate hydrogenase (periplasm), encoded by WP_081764613.1.
- 0.000215957 10-Formyltetrahydrofolate + 0.497466 L-Alanine + 0.000215957 S-Adenosyl-L-methionine + 0.286451 L-Arginine + 0.233442 L-Asparagine + 0.233442 L-Aspartate + 52.4155 ATP + 0.00504062 Calcium + 0.00504062 Chloride + 0.000557809 CoA + 9.68419e-05 Co2+ + 0.129292 CTP + 0.000686609 Cu2+ + 0.0886878 L-Cysteine + 0.0253397 DATP + 0.0261638 DCTP + 0.0261638 DGTP + 0.0253397 DTTP + 0.000215957 FAD + 0.00650293 Fe2+ + 0.00756142 Fe3+ + 0.254849 L-Glutamine + 0.254849 L-Glutamate + 0.59329 Glycine + 0.208303 GTP + 47.0666 H2O + 0.0917461 L-Histidine + 0.281354 L-Isoleucine + 0.189029 Potassium + 0.436303 L-Leucine + 0.332324 L-Lysine + 0.148832 L-Methionine + 0.00840103 Magnesium + 0.000215957 5,10-Methylenetetrahydrofolate + 0.000669178 Mn2+ + 9.68419e-05 Menaquinol 8 + 0.00177318 NAD+ + 0.000432883 NADP+ + 0.179414 L-Phenylalanine + 0.214074 L-Proline + 0.000215957 Pyridoxal 5'-phosphate + 0.000215957 Riboflavin + 0.208977 L-Serine + 0.004201 Sulfate + 0.000215957 5,6,7,8-Tetrahydrofolate + 0.000215957 Thiamine diphosphate + 0.245675 L-Threonine + 0.0550478 L-Tryptophan + 0.133541 L-Tyrosine + 0.0968419 Undecaprenyl-diphospho-N-acetylmuramoyl-(N-acetylglucosamine)-L-ala-D-glu-meso-2,6-diaminopimeloyl-D-ala-D-ala + 0.139553 UTP + 0.409798 L-Valine + 0.000330231 Zinc → 52.2462 ADP + 52.2462 H+ + 52.242 Phosphate + 0.749462 Diphosphate in the cytosol. Biomass reaction, no gene assigned.